Pathway: Integrated stress response (ISR) signaling pathway - Burkholderia gladioli BSR3
KEGG pathway bgd04156
Organism: Burkholderia gladioli BSR3 (Prokaryotes > Bacteria > Betaproteobacteria > Burkholderia)
The steps and any description are KEGG's general ones. This genome's genes are matched to them by orthology.
Only part of this genome's gene assignments is listed here.
Class: Cellular Processes > Cell growth and death

[Genes]
  bgla_1g06760: Chaperone protein DnaK [K04043]
  bgla_1g07750: chaperonin GroEL [K04077; EC 5.6.1.7]
  bgla_2g08010: Chaperonin GroEL2 [K04077; EC 5.6.1.7]
  bgla_2g16110: Chaperonin GroEL [K04077; EC 5.6.1.7]
  bgla_1g30300: Molecular chaperone, HSP90 family protein [K04079]
  bgla_2g01890: ChaC-like protein [K07232; EC 4.3.2.7]
